One subsystem of AGORA2 Klebsiella pneumoniae subsp pneumoniae KPNIH23, a genome-scale metabolic model of Klebsiella pneumoniae subsp pneumoniae KPNIH23, version 2.01: 5 reactions and 7 genes.
Reactions are grouped by the subsystem they have in other AGORA2 strains.

- CMP-N-acetyl-beta-neuraminate(2-) + ganglioside GM1 <=> CMP + GD1b + H+ in the cytoplasm. GD1b synthase, encoded by KPNIH23_RS23705 or WP_004151341.1.
- N-Acetyl-D-galactosaminyl-1,4-beta-N-acetylneuraminyl-2,3-alpha-D- galactosyl-1,4-beta-D-glucosylceramide + CMP-N-acetyl-beta-neuraminate(2-) <=> CMP + GD2 + H+ in the cytoplasm. GD2 synthase, encoded by KPNIH23_RS23705 or WP_004151341.1.
- CMP-N-acetyl-beta-neuraminate(2-) + GT1a <=> CMP + GQ1 + H+ in the cytoplasm. GQ1 synthase, encoded by KPNIH23_RS23705 or WP_004151341.1.
- CMP-N-acetyl-beta-neuraminate(2-) + N-acetylneuraminosyl-D-galactosyl-N-acetyl-D-galactosaminyl-(N-acetylneuraminosyl)-D-galactosyl-D-glucosylceramide dianion <=> CMP + GT1b + H+ in the cytoplasm. GT1b synthase, encoded by KPNIH23_RS23705 or WP_004151341.1.
- GT1b + H2O => N-acetylneuraminate + GD1b in the cytoplasm. Sialidase, Cytosol (Neu2), encoded by WP_002912825.1 or WP_004151964.1 or KPNIH23_RS03225 or KPNIH23_RS05605 or KPNIH23_RS18745.

Genes: KPNIH23_RS23705, WP_004151341.1, WP_002912825.1, WP_004151964.1, KPNIH23_RS03225, KPNIH23_RS05605, KPNIH23_RS18745

Subsystem: O-glycan degradation